Cardiolipin Biosynthesis CL(18:0/22:5(7Z,10Z,13Z,16Z,19Z)/16:0/22:5(4Z,7Z,10Z,13Z,16Z)) (SMP0651373)

Organism: Rattus norvegicus
Category: Metabolite Pathway / Metabolic

Summary
Cardiolipin (CL) is an important component of the inner mitochondrial membrane where it constitutes about 20% of the total lipid composition. It is essential for the optimal function of numerous enzymes that are involved in mitochondrial energy metabolism (Wikipedia). Cardiolipin biosynthesis occurs mainly in the mitochondria, but there also exists an alternative synthesis route for CDP-diacylglycerol that takes place in the endoplasmic reticulum. This second route may supplement this pathway. All membrane-localized enzymes are coloured dark green in the image. First, dihydroxyacetone phosphate (or glycerone phosphate) from glycolysis is used by the cytosolic enzyme glycerol-3-phosphate dehydrogenase [NAD(+)] to synthesize sn-glycerol 3-phosphate. Second, the mitochondrial outer membrane enzyme glycerol-3-phosphate acyltransferase esterifies an acyl-group to the sn-1 position of sn-glycerol 3-phosphate to form 1-acyl-sn-glycerol 3-phosphate (lysophosphatidic acid or LPA). Third, the enzyme 1-acyl-sn-glycerol-3-phosphate acyltransferase converts LPA into phosphatidic acid (PA or 1,2-diacyl-sn-glycerol 3-phosphate) by esterifying an acyl-group to the sn-2 position of the glycerol backbone. PA is then transferred to the inner mitochondrial membrane to continue cardiolipin synthesis. Fourth, magnesium-dependent phosphatidate cytidylyltransferase catalyzes the conversion of PA into CDP-diacylglycerol. Fifth, CDP-diacylglycerol--glycerol-3-phosphate 3-phosphatidyltransferase synthesizes phosphatidylglycerophosphate (PGP). Sixth, phosphatidylglycerophosphatase and protein-tyrosine phosphatase dephosphorylates PGP to form phosphatidylglycerol (PG). Last, cardiolipin synthase catalyzes the synthesis of cardiolipin by transferring a phosphatidyl group from a second CDP-diacylglycerol to PG. It requires a divalent metal cation cofactor.

References
PMID 15057822, PMID 22673903, PMID 15489334, PMID 15632090